One subsystem of Model Exported from COBRA Toolbox (emilpaulitz/PCM), a genome-scale metabolic model of an organism or community that the file does not name: 4 reactions and 2 genes.

1. chorismate hydroxymutase, EC 5.4.4.2
   2 H+, proton + Chorismate + 2.85024 prot_Q9M9V6 → Isochorismate  (chloroplast)
   Genes: At1g18870

2. chorismate hydroxymutase (reversible), EC 5.4.4.2
   Isochorismate + 9.62747 prot_Q9M9V6 → 2 H+, proton + Chorismate  (chloroplast)
   Genes: At1g18870

3. chorismate hydroxymutase, EC 5.4.4.2
   2 H+, proton + Chorismate + 2.85887 prot_Q9S7H8 → Isochorismate  (chloroplast)
   Genes: At1g74710

4. chorismate hydroxymutase (reversible), EC 5.4.4.2
   Isochorismate + 9.65664 prot_Q9S7H8 → 2 H+, proton + Chorismate  (chloroplast)
   Genes: At1g74710

Subsystem: MetaCyc:salicylate biosynthesis I